Glycolysis/gluconeogenesis in Homo sapiens
Subsystem of reconB (resendislab/Modeling_Heterogeneity_Cancer_Metabolism_MICOM), a genome-scale metabolic model of Homo sapiens. It holds 13 reactions and 24 genes.

reaction | equation | compartment | EC | gene rule | PMID
enolase | 2-phosphonato-D-glycerate(3-) ⇌ H2O + phosphoenolpyruvate | cytoplasm | 4.2.1.11 | ENO1 [HGNC:3350] or ENO3 [HGNC:3354] or ENO3 [HGNC:3354] or ENO2 [HGNC:3353] | 5939, 6626557
pyruvate kinase | ADP(3-) + H+ + phosphoenolpyruvate → ATP(4-) + pyruvate | cytoplasm | 2.7.1.40 | PKM [HGNC:9021] or PKLR [HGNC:9020] or PKM [HGNC:9021] or PKLR [HGNC:9020] or PKM [HGNC:9021] | -
phosphoglycerate kinase | ATP(4-) + 3-phosphonato-D-glycerate(3-) ⇌ ADP(3-) + 3-phosphonato-D-glyceroyl phosphate(4-) | cytoplasm | 2.7.2.3 | PGK1 [HGNC:8896] or PGK2 [HGNC:8898] | -
glyceraldehyde-3-phosphate dehydrogenase | phosphate + NAD(1-) + glyceraldehyde 3-phosphate(2-) ⇌ H+ + NADH(2-) + 3-phosphonato-D-glyceroyl phosphate(4-) | cytoplasm | 1.2.1.12 | GAPDHS [HGNC:24864] or GAPDH [HGNC:4141] | 10714828
L-lactate dehydrogenase | NAD(1-) + (S)-lactate ⇌ H+ + pyruvate + NADH(2-) | cytoplasm | 1.1.1.27 | LDHAL6B [HGNC:21481] or LDHAL6A [HGNC:28335] or UEVLD [HGNC:30866] or (LDHA [HGNC:6535] and LDHB [HGNC:6541]) or LDHA [HGNC:6535] or LDHB [HGNC:6541] or LDHC [HGNC:6544] | 11377399, 15240094, 2440048
CTP:pyruvate O2-phosphotransferase EC:2.7.1.40 | H+ + phosphoenolpyruvate + CDP(3-) → pyruvate + CTP(4-) | cytoplasm | 2.7.1.40 | PKLR [HGNC:9020] | 1009117, 7154942
UTP:pyruvate O2-phosphotransferase EC:2.7.1.40 | H+ + UDP(3-) + phosphoenolpyruvate → pyruvate + UTP(4-) | cytoplasm | 2.7.1.40 | PKLR [HGNC:9020] | 1009117, 7154942
dATP:pyruvate O2-phosphotransferase Purine metabolism EC:2.7.1.40 | H+ + phosphoenolpyruvate + dGDP(2-) → pyruvate + dGTP | cytoplasm | 2.7.1.40 | PKLR [HGNC:9020] | 1009117, 7154942
fructose-bisphosphate aldolase | keto-D-fructose 1,6-bisphosphate ⇌ glycerone phosphate(2-) + glyceraldehyde 3-phosphate(2-) | cytoplasm | 4.1.2.13 | ALDOA [HGNC:414] or ALDOB [HGNC:417] or ALDOC [HGNC:418] | 12626877, 6765112
triose-phosphate isomerase | glycerone phosphate(2-) ⇌ glyceraldehyde 3-phosphate(2-) | cytoplasm | 5.3.1.1 | TPI1 [HGNC:12009] | 18456264, 18840520, 2579079, 999837
phosphoglycerate mutase | 2-phosphonato-D-glycerate(3-) ⇌ 3-phosphonato-D-glycerate(3-) | cytoplasm | 5.4.2.1 | BPGM [HGNC:1093] or PGAM1 [HGNC:8888] or PGAM2 [HGNC:8889] | 254224, 28245076, 28245077
phosphoglucomutase | alpha-D-glucose 1-phosphate(2-) ⇌ D-glucopyranose 6-phosphate(2-) | cytoplasm | 5.4.2.2 | PGM1 [HGNC:8905] or PGM2 [HGNC:8906] | 4829444
(S)-Lactate:NAD+ oxidoreductase Glycolysis / Gluconeogenesis / Pyruvate metabolism EC:1.1.1.27 | NAD(1-) + (S)-lactate ⇌ H+ + NADH(2-) + pyruvate | peroxisome | 1.1.1.27 | LDHA [HGNC:6535] or LDHB [HGNC:6541] | 12042361, 17045662, 7449128, 9927705

Genes: ENO1, ENO3, ENO2, ALDOA, ALDOB, ALDOC, GAPDHS, GAPDH, LDHAL6B, LDHAL6A, UEVLD, LDHA, LDHB, LDHC, PGK1, PGK2, BPGM, PGAM1, PGAM2, PGM1, PGM2, PKM, PKLR, TPI1